Organism: Caenorhabditis elegans
Category: Metabolic

Description:
A triglyceride (TG, triacylglycerol, TAG, or triacylglyceride) is an ester derived from glycerol and three fatty acids. Triglycerides are the main constituents of body fat in humans and other animals, as well as vegetable fat (Wikipedia). De novo biosynthesis of triglycerides is also known as the phosphatidic acid pathway. All membrane-localized enzymes are coloured dark green in the image. First, dihydroxyacetone phosphate (or glycerone phosphate) from glycolysis is used by the cytoplasmic enzyme glycerol-3-phosphate dehydrogenase [NAD(+)] to synthesize sn-glycerol 3-phosphate. Second, the mitochondrial outer membrane enzyme glycerol-3-phosphate acyltransferase esterifies an acyl-group to the sn-1 position of sn-glycerol 3-phosphate to form 1-acyl-sn-glycerol 3-phosphate (lysophosphatidic acid or LPA). The next three steps are localized to the endoplasmic reticulum membrane. The enzyme 1-acyl-sn-glycerol-3-phosphate acyltransferase converts LPA into phosphatidic acid (1,2-diacyl-sn-glycerol 3-phosphate) by esterifying an acyl-group to the sn-2 position of the glycerol backbone. Next, phosphatidate phosphatase catalyzes the conversion of phosphatidic acid into diacylglycerol. Last, the enzyme diacylglycerol O-acyltransferase synthesizes triacylglycerol from diacylglycerol and a fatty acyl-CoA.

Steps:
1. NADH + Dihydroxyacetone phosphate + Hydrogen Ion => NAD + Glycerol 3-phosphate; enzyme: Glycerol-3-phosphate dehydrogenase [NAD(+)], cytoplasmic (gpdh-2)
2. Palmitoleyl-CoA + Glycerol 3-phosphate => Coenzyme A + LPA(16:1(9Z)/0:0); enzyme: Probable glycerol-3-phosphate acyltransferase, mitochondrial (acl-6)
3. Transport: LPA(16:1(9Z)/0:0) [Mitochondrial Outer Membrane] => LPA(16:1(9Z)/0:0) [Endoplasmic Reticulum Membrane]
4. LPA(16:1(9Z)/0:0) + Arachidonyl-CoA => Coenzyme A + PA(16:1(9Z)/20:4(5Z,8Z,11Z,14Z)); enzyme: Putative 1-acyl-sn-glycerol-3-phosphate acyltransferase acl-1 (acl-1)
5. Water + PA(16:1(9Z)/20:4(5Z,8Z,11Z,14Z)) => DG(16:1(9Z)/20:4(5Z,8Z,11Z,14Z)/0:0) + Phosphate; enzyme: LiPIN (Mammalian lipodystrophy associated) homolog (lpin-1)
6. DG(16:1(9Z)/20:4(5Z,8Z,11Z,14Z)/0:0) + Eicosatetraenoyl-CoA => Coenzyme A + TG(16:1(9Z)/20:4(5Z,8Z,11Z,14Z)/20:4(8Z,11Z,14Z,17Z)); enzyme: O-acyltransferase (mboa-2)

Linked pathways:
Glycolysis via Dihydroxyacetone phosphate

Proteins:
Probable glycerol-3-phosphate dehydrogenase 2 (gpdh-2, P34517); O-acyltransferase (mboa-2, Q9NCE1); LiPIN (Mammalian lipodystrophy associated) homolog (lpin-1, Q9XXT5); Putative 1-acyl-sn-glycerol-3-phosphate acyltransferase acl-1 (acl-1, Q93841); Probable glycerol-3-phosphate acyltransferase, mitochondrial (acl-6, Q22949)

Metabolites:
Arachidonyl-CoA; Coenzyme A; DG(16:1(9Z)/20:4(5Z,8Z,11Z,14Z)/0:0); Dihydroxyacetone phosphate; Eicosatetraenoyl-CoA; Glycerol 3-phosphate; Hydrogen Ion; LPA(16:1(9Z)/0:0); NAD; NADH; PA(16:1(9Z)/20:4(5Z,8Z,11Z,14Z)); Palmitoleyl-CoA; Phosphate; TG(16:1(9Z)/20:4(5Z,8Z,11Z,14Z)/20:4(8Z,11Z,14Z,17Z)); Water

References:
PMID 8944226, PMID 28978773, PMID 26121959

Pathway: De Novo Triacylglycerol Biosynthesis TG(16:1(9Z)/20:4(5Z,8Z,11Z,14Z)/20:4(8Z,11Z,14Z,17Z)) (SMP0085944, PW086963)